Butirosin and neomycin biosynthesis in Pantoea ananatis LMG 5342
Subsystem of Path2Models BMID000000140822, a genome-scale metabolic model of Pantoea ananatis LMG 5342. It holds 3 reactions and 7 genes.
The model assigns no subsystems; reactions are grouped by the KEGG pathway of their KEGG reaction, so a group may be only a fragment of its pathway. Arrows are two-way because the pipeline did not curate directions.

- H(+) + beta-D-glucose 6-phosphate(2-) + ADP <-> ATP + D-glucopyranose in the intracellular. ATP:D-glucose 6-phosphotransferase (EC 2.7.1.1, 2.7.1.2), encoded by PANA5342_1306. KEGG R00299.
- 2 H(+) + flavin mononucleotide + NADPH <-> FMNH2 + NADP(+) in the intracellular. FMNH2:NADP+ oxidoreductase (EC 1.5.1.-, 1.5.1.29, 1.5.1.38, 1.5.1.39), encoded by PANA5342_2900 or PANA5342_4228 or MetaCyc_GJWO_2945_MONOMER. KEGG R05706.
- 2 H(+) + NADH(2-) + flavin mononucleotide <-> FMNH2 + NAD(+) in the intracellular. FMNH2:NAD+ oxidoreductase (EC 1.5.1.-, 1.5.1.29, 1.5.1.39, 1.5.1.41, 1.5.1.42), encoded by PANA5342_4228 or PANA5342_2900 or MetaCyc_GJWO_2691_MONOMER or MetaCyc_GJWO_3054_MONOMER or MetaCyc_GJWO_3669_MONOMER. KEGG R05705.

Genes: PANA5342_1306, PANA5342_2900, PANA5342_4228, MetaCyc_GJWO_2945_MONOMER, MetaCyc_GJWO_2691_MONOMER, MetaCyc_GJWO_3054_MONOMER, MetaCyc_GJWO_3669_MONOMER